BI_AH_community (m-3-lab/giFBA): Starch and sucrose metabolism
Organism: Bifidobacterium longum subsp. infantis ATCC 15697 = JCM 1222 = DSM 20088
15 reactions and 14 genes.
The model file names no subsystems; reactions are grouped by the subsystem or pathway that their identifiers have in BiGG, VMH, KEGG or MetaCyc, so a group may be only a fragment of its pathway.

1. 1,4-beta-D-Glucan glucohydrolase, EC 3.2.1.21
   cellobiose + Water -> 2 D-glucose  (c__BI)
   Genes: 391904.5.peg.1912 or 391904.5.peg.610

2. beta-fructofuranosidase, EC 3.2.1.26
   Sucrose 6-phosphate + Water -> D-Fructose + D-Glucose 6-phosphate  (c__BI)
   Genes: 391904.5.peg.2073 or 391904.5.peg.787

3. Glucosyltransferase IV, reversible, EC 2.4.1.-
   Sucrose + hydrogenphosphate <-> D-Fructose + D-Glucose 1-phosphate  (c__BI)
   Genes: 391904.5.peg.130

4. glucose-1-phosphate adenylyltransferase, EC 2.7.7.27
   ATP + D-Glucose 1-phosphate + proton -> ADP alpha-D-glucoside(2-) + Diphosphate  (c__BI)
   Genes: 391904.5.peg.1602

5. Maltodextrin Glucosidase (Maltotriose), EC 3.2.1.20
   Water + maltotriose -> D-glucose + Maltose  (c__BI)
   Genes: 391904.5.peg.2466

6. Amylomaltase (maltotriose), EC 2.4.1.25
   Maltose + maltotriose -> D-glucose + Maltotetraose  (c__BI)
   Genes: 391904.5.peg.141 or 391904.5.peg.2254

7. Amylomaltase (maltotetraose), EC 2.4.1.25
   Maltose + Maltotetraose -> maltopentaose + D-glucose  (c__BI)
   Genes: 391904.5.peg.141 or 391904.5.peg.2254

8. Amylomaltase (maltopentaose), EC 2.4.1.25
   Maltose + maltopentaose -> Maltohexaose + D-glucose  (c__BI)
   Genes: 391904.5.peg.141 or 391904.5.peg.2254

9. Alpha-Glucosidase, EC 3.2.1.20
   Water + Maltose -> 2 D-glucose  (c__BI)
   Genes: 391904.5.peg.139 or 391904.5.peg.2466

10. Alpha, Alpha-Trehalase, EC 3.2.1.28
   Trehalose + Water -> 2 D-glucose  (c__BI)

11. Amylomaltase (maltotriose), EC 2.4.1.25
   Maltose + maltotriose -> D-glucose + Maltotetraose  (c__AH)
   Genes: 411469.3.peg.1788 or 411469.3.peg.2156

12. Amylomaltase (maltotetraose), EC 2.4.1.25
   Maltose + Maltotetraose -> maltopentaose + D-glucose  (c__AH)
   Genes: 411469.3.peg.1788 or 411469.3.peg.2156

13. Amylomaltase (maltopentaose), EC 2.4.1.25
   Maltose + maltopentaose -> Maltohexaose + D-glucose  (c__AH)
   Genes: 411469.3.peg.1788 or 411469.3.peg.2156

14. glucose-1-phosphate adenylyltransferase, EC 2.7.7.27
   ATP + D-Glucose 1-phosphate + proton -> ADP alpha-D-glucoside(2-) + Diphosphate  (c__AH)
   Genes: 411469.3.peg.2204 and 411469.3.peg.2205

15. Alpha-Glucosidase, EC 3.2.1.20
   Water + Maltose -> 2 D-glucose  (c__AH)